One subsystem of CC (cumbof/muODE), a genome-scale metabolic model of an organism or community that the file does not name: 3 reactions and 3 genes.

reaction | equation | compartment | EC | gene rule | PMID
L-Glutamate:ammonia ligase (ADP-forming) | ATP + L-Glutamate + NH3 => Phosphate + H+ + ADP + L-Glutamine | cytosol | 6.3.1.2 | CP102277_1_2318 or CP102277_1_576 or CP102277_1_577 | -
glutamine synthetase, putative | ATP + NH3 + Undecaprenyl-diphospho-N-acetylmuramoyl-(N-acetylglucosamine)-L-alanyl-D-glutamyl-L-lysyl-D-alanyl-D-alanine => Phosphate + H+ + ADP + Undecaprenyl-diphospho-N-acetylmuramoyl-(N-acetylglucosamine)-L-alanyl-D-glutaminyl-L-lysyl-D-alanyl-D-alanine | cytosol | 6.3.1.2 | CP102277_1_2318 or CP102277_1_576 or CP102277_1_577 | -
glutamine synthetase, putative | ATP + NH3 + Undecaprenyl-diphospho-N-acetylmuramoyl--N-acetylglucosamine-L-ala-D-glu-meso-2-6-diaminopimeloyl-D-ala-D-ala => Phosphate + H+ + ADP + Undecaprenyl-diphospho-N-acetylmuramoyl-(N-acetylglucosamine)-L-alanyl-D-glutaminyl-meso-2,6-diaminopimeloyl-D-alanyl-D-alanine | cytosol | 6.3.1.2 | CP102277_1_2318 or CP102277_1_576 or CP102277_1_577 | -

Genes: CP102277_1_2318, CP102277_1_576, CP102277_1_577

Subsystem: L-glutamine biosynthesis I